Glycerophospholipid metabolism in Clostridium perfringens F262 (part 2 of 2)
Subsystem of AGORA2 Clostridium perfringens F262, a genome-scale metabolic model of Clostridium perfringens F262, version 2.01. It holds 184 reactions and 64 genes.

reaction | equation | compartment | EC | gene rule | PMID
DASYNI14: isotetradecanoyl-phosphatidate cytidylyltransferase | CTP + H+ + 1,2-diisotetradecanoyl-sn-glycerol 3-phosphate (12-methyl-tridecanoyl, iso-C14) => CDP-1,2-diisotetradecanoylglycerol (12-methyl-tridecanoyl, iso-C14) + Diphosphate | cytosol | 2.7.7.41 | HA1_RS09900 or WP_003481766.1 | -
PGSAI14: isotetradecanoyl-CDPdiacylglycerolsn-glycerol-3-phosphate 3-phosphatidyltransferase | CDP-1,2-diisotetradecanoylglycerol (12-methyl-tridecanoyl, iso-C14) + Glycerol 3-phosphate => CMP + H+ + Phosphatidylglycerophosphate (12-methyltridecanoyl, iso-C14) | cytosol | 2.7.8.5 | HA1_RS09795 or HA1_RS02850 or pgsA [WP_003469140.1] | -
PSSAI14: isotetradecanoyl-CDPdiacylglycerol-serine O-phosphatidyltransferase | CDP-1,2-diisotetradecanoylglycerol (12-methyl-tridecanoyl, iso-C14) + L-serine => CMP + H+ + Phosphatidylserine (12-methyl-tridecanoyl, iso-C14) | cytosol | 2.7.8.8 | HA1_RS07860 or pssA [WP_003453570.1] | -
PSDI14: isotetradecanoyl-phosphatidylserine decarboxylase | H+ + Phosphatidylserine (12-methyl-tridecanoyl, iso-C14) => CO2 + Phosphatidylethanolamine (12-methyl-tridecanoyl, iso-C14) | cytosol | 4.1.1.65 | WP_003479831.1 | -
G3PATI15: isopentadecanoyl-glycerol-3-phosphate O-acyltransferase | Glycerol 3-phosphate + H+ + fa3coa,Iso-C15:0 CoA Isopentadecanoyl-CoA => 1-isopentadecanoyl-sn-glycerol 3-phosphate (13-methyl-tetradecanoyl, iso-C15) + CoA | cytosol | 2.3.1.15 | HA1_RS10025 and unknown gene | -
ACOAAGPATI15: isopentadecanoyl-1-acylglycerol-3-phosphate O-acyltransferase | 1-isopentadecanoyl-sn-glycerol 3-phosphate (13-methyl-tetradecanoyl, iso-C15) + fa3coa,Iso-C15:0 CoA Isopentadecanoyl-CoA => CoA + H+ + 1,2-diisopentadecanoyl-sn-glycerol 3-phosphate (13-methyl-tetradecanoyl, iso-C15) | cytosol | 2.3.1.51 | HA1_RS07810 or I6G60_RS08780 [WP_003477926.1] or HA1_RS08540 | -
DASYNI15: isopentadecanoyl-phosphatidate cytidylyltransferase | CTP + H+ + 1,2-diisopentadecanoyl-sn-glycerol 3-phosphate (13-methyl-tetradecanoyl, iso-C15) => CDP-1,2-diisopentadecanoylglycerol (13-methyl-tetradecanoyl, iso-C15) + Diphosphate | cytosol | 2.7.7.41 | HA1_RS09900 or WP_003481766.1 | -
PGSAI15: isopentadecanoyl-CDPdiacylglycerolsn-glycerol-3-phosphate 3-phosphatidyltransferase | CDP-1,2-diisopentadecanoylglycerol (13-methyl-tetradecanoyl, iso-C15) + Glycerol 3-phosphate => CMP + H+ + Phosphatidylglycerophosphate (13-methyltetradecanoyl, iso-C15) | cytosol | 2.7.8.5 | HA1_RS09795 or HA1_RS02850 or pgsA [WP_003469140.1] | -
PSSAI15: isopentadecanoyl-CDPdiacylglycerol-serine O-phosphatidyltransferase | CDP-1,2-diisopentadecanoylglycerol (13-methyl-tetradecanoyl, iso-C15) + L-serine => CMP + H+ + Phosphatidylserine (13-methyl-tetradecanoyl, iso-C15) | cytosol | 2.7.8.8 | HA1_RS07860 or pssA [WP_003453570.1] | -
PSDI15: isopentadecanoyl-phosphatidylserine decarboxylase | H+ + Phosphatidylserine (13-methyl-tetradecanoyl, iso-C15) => CO2 + Phosphatidylethanolamine (13-methyl-tetradecanoyl, iso-C15) | cytosol | 4.1.1.65 | WP_003479831.1 | -
G3PATI16: isohexadecanoyl-glycerol-3-phosphate O-acyltransferase | Glycerol 3-phosphate + H+ + fa6coa,Iso-C16:0 CoA Isohexadecanoyl-CoA => 1-isohexadecanoyl-sn-glycerol 3-phosphate (14-methyl-pentadecanoyl, iso-C16) + CoA | cytosol | 2.3.1.15 | unknown gene and HA1_RS10025 | -
ACOAAGPATI16: isohexadecanoyl-1-acylglycerol-3-phosphate O-acyltransferase | 1-isohexadecanoyl-sn-glycerol 3-phosphate (14-methyl-pentadecanoyl, iso-C16) + fa6coa,Iso-C16:0 CoA Isohexadecanoyl-CoA => CoA + H+ + 1,2-diisohexadecanoyl-sn-glycerol 3-phosphate (14-methyl-pentadecanoyl, iso-C16) | cytosol | 2.3.1.51 | HA1_RS07810 or I6G60_RS08780 [WP_003477926.1] or HA1_RS08540 | -
DASYNI16: isohexadecanoyl-phosphatidate cytidylyltransferase | CTP + H+ + 1,2-diisohexadecanoyl-sn-glycerol 3-phosphate (14-methyl-pentadecanoyl, iso-C16) => CDP-1,2-diisohexadecanoylglycerol (14-methyl-pentadecanoyl, iso-C16) + Diphosphate | cytosol | 2.7.7.41 | WP_003481766.1 or HA1_RS09900 | -
PGSAI16: isohexadecanoyl-CDPdiacylglycerolsn-glycerol-3-phosphate 3-phosphatidyltransferase | CDP-1,2-diisohexadecanoylglycerol (14-methyl-pentadecanoyl, iso-C16) + Glycerol 3-phosphate => CMP + H+ + Phosphatidylglycerophosphate (14-methylpentadecanoyl, iso-C16) | cytosol | 2.7.8.5 | HA1_RS09795 or pgsA [WP_003469140.1] or HA1_RS02850 | -
PSSAI16: isohexadecanoyl-CDPdiacylglycerol-serine O-phosphatidyltransferase | CDP-1,2-diisohexadecanoylglycerol (14-methyl-pentadecanoyl, iso-C16) + L-serine => CMP + H+ + Phosphatidylserine (14-methyl-pentadecanoyl, iso-C16) | cytosol | 2.7.8.8 | pssA [WP_003453570.1] or HA1_RS07860 | -
PSDI16: isohexadecanoyl-phosphatidylserine decarboxylase | H+ + Phosphatidylserine (14-methyl-pentadecanoyl, iso-C16) => CO2 + Phosphatidylethanolamine (14-methyl-pentadecanoyl, iso-C16) | cytosol | 4.1.1.65 | WP_003479831.1 | -
G3PATI17: isoheptadecanoyl-glycerol-3-phosphate O-acyltransferase | Glycerol 3-phosphate + fa11coa, Iso-C17:0 CoA Isoheptadecanoyl-CoA => 1-isoheptadecanoyl-sn-glycerol 3-phosphate (15-methyl-hexadecanoyl, iso-C17) + CoA | cytosol | 2.3.1.15 | unknown gene and HA1_RS10025 | -
ACOAAGPATI17: isoheptadecanoyl-1-acylglycerol-3-phosphate O-acyltransferase | 1-isoheptadecanoyl-sn-glycerol 3-phosphate (15-methyl-hexadecanoyl, iso-C17) + fa11coa, Iso-C17:0 CoA Isoheptadecanoyl-CoA => CoA + 1,2-diisoheptadecanoyl-sn-glycerol 3-phosphate (15-methyl-hexadecanoyl, iso-C17) | cytosol | 2.3.1.51 | HA1_RS07810 or HA1_RS08540 or I6G60_RS08780 [WP_003477926.1] | -
DASYNI17: isoheptadecanoyl-phosphatidate cytidylyltransferase | CTP + H+ + 1,2-diisoheptadecanoyl-sn-glycerol 3-phosphate (15-methyl-hexadecanoyl, iso-C17) => CDP-1,2-diisoheptadecanoylglycerol (15-methyl-hexadecanoyl, iso-C17) + Diphosphate | cytosol | 2.7.7.41 | WP_003481766.1 or HA1_RS09900 | -
PGSAI17: isoheptadecanoyl-CDPdiacylglycerolsn-glycerol-3-phosphate 3-phosphatidyltransferase | CDP-1,2-diisoheptadecanoylglycerol (15-methyl-hexadecanoyl, iso-C17) + Glycerol 3-phosphate => CMP + H+ + Phosphatidylglycerophosphate (15-methyl-hexadecanoyl, iso-C17) | cytosol | 2.7.8.5 | HA1_RS09795 or HA1_RS02850 or pgsA [WP_003469140.1] | -
PGPPI17: isoheptadecanoyl-Phosphatidylglycerophosphate phosphohydrolase | H2O + Phosphatidylglycerophosphate (15-methyl-hexadecanoyl, iso-C17) => Phosphatidylglycerol (15-methyl-hexadecanoyl, iso-C17) + phosphate | cytosol | 3.1.3.27 | - | -
PSSAI17: isoheptadecanoyl-CDPdiacylglycerol-serine O-phosphatidyltransferase | CDP-1,2-diisoheptadecanoylglycerol (15-methyl-hexadecanoyl, iso-C17) + L-serine => CMP + H+ + Phosphatidylserine (15-methyl-hexadecanoyl, iso-C17) | cytosol | 2.7.8.8 | HA1_RS07860 or pssA [WP_003453570.1] | -
PSDI17: isoheptadecanoyl-phosphatidylserine decarboxylase | H+ + Phosphatidylserine (15-methyl-hexadecanoyl, iso-C17) => CO2 + Phosphatidylethanolamine (15-methyl-hexadecanoyl, iso-C17) | cytosol | 4.1.1.65 | WP_003479831.1 | -
G3PCT: glycerol-3-phosphate cytidylyltransferase | CTP + Glycerol 3-phosphate + H+ => CDPglycerol + Diphosphate | cytosol | 2.7.7.39 | HA1_RS02370 | -
G3PD2: glycerol-3-phosphate dehydrogenase (NADP) | Glycerol 3-phosphate + NADP+ => Dihydroxyacetone phosphate + H+ + NADPH | cytosol | 1.1.1.94 | HA1_RS10190 or HA1_RS10190 | -
G3PD5: glycerol-3-phosphate dehydrogenase (ubiquinone-8) | Glycerol 3-phosphate + Ubiquinone-8 => Dihydroxyacetone phosphate + Ubiquinol-8 | cytosol | 1.1.99.5 | HA1_RS00050 or HA1_RS14505 or HA1_RS02015 | -
G3PD8i: glycerol 3 phosphate dehydrogenase FAD irreversible | FAD + Glycerol 3-phosphate => Dihydroxyacetone phosphate + FADH2 | cytosol | - | HA1_RS02015 or HA1_RS14505 or HA1_RS00050 | -
GPDGPH: Glycerophosphodiester glycerophosphohydrolase | Glycerophosphodiester + H2O <=> Glycerol 3-phosphate + H+ + alcohol | cytosol | - | WP_003481905.1 | -
PSSA180: Phosphatidylserine syntase (n-C18:0) | CDP-1,2-dioctadecanoylglycerol + L-serine => CMP + H+ + phosphatidylserine (dioctadecanoyl, n-C18:0) | cytosol | 2.7.8.8 | HA1_RS07860 or pssA [WP_003453570.1] | -
PSD180: Phosphatidylserine decarboxylase (n-C18:0) | H+ + phosphatidylserine (dioctadecanoyl, n-C18:0) => CO2 + phosphatidylethanolamine (dioctadecanoyl, n-C18:0) | cytosol | 4.1.1.65 | WP_003479831.1 | -
APAT: apolipoprotein N acyl transferase | Acetyl-CoA + H2O + 2,3,4,5-Tetrahydrodipicolinate <=> N Acetyl L 2 amino 6 oxopimelate + CoA | cytosol | 2.3.1.- | 883064.3.2225.peg | -
CTPF6PT: CTP:D-fructose-6-phosphate 1-phosphotransferase | CTP + D-Fructose 6-phosphate <=> CDP + D-Fructose 1,6-bisphosphate + H+ | cytosol | - | I6G60_RS01285 [WP_003458147.1] or HA1_RS00320 | -
DAGK120: diacylglycerol kinase (n-C12:0) | 1,2-Diacyl-sn-glycerol (didodecanoyl, n-C12:0) + ATP => ADP + H+ + 1,2-didodecanoyl-sn-glycerol 3-phosphate | cytosol | 2.7.1.107 | WP_003479843.1 or I6G60_RS05250 [WP_003455106.1] or HA1_RS11500 | -
DAGK140: diacylglycerol kinase (n-C14:0) | 1,2-Diacyl-sn-glycerol (ditetradecanoyl, n-C14:0) + ATP => ADP + H+ + 1,2-ditetradecanoyl-sn-glycerol 3-phosphate | cytosol | 2.7.1.107 | I6G60_RS05250 [WP_003455106.1] or WP_003479843.1 or HA1_RS11500 | -
DAGK141: diacylglycerol kinase (n-C14:1) | 1,2-Diacyl-sn-glycerol (ditetradec-7-enoyl, n-C14:1) + ATP => ADP + H+ + 1,2-ditetradec-7-enoyl-sn-glycerol 3-phosphate | cytosol | 2.7.1.107 | I6G60_RS05250 [WP_003455106.1] or WP_003479843.1 or HA1_RS11500 | -
DAGK160: diacylglycerol kinase (n-C16:0) | 1,2-Diacyl-sn-glycerol (dihexadecanoyl, n-C16:0) + ATP => ADP + H+ + 1,2-dihexadecanoyl-sn-glycerol 3-phosphate | cytosol | 2.7.1.107 | HA1_RS11500 or I6G60_RS05250 [WP_003455106.1] or WP_003479843.1 | -
DAGK161: diacylglycerol kinase (n-C16:1) | 1,2-Diacyl-sn-glycerol (dihexadec-9-enoyl, n-C16:1) + ATP => ADP + H+ + 1,2-dihexadec-9-enoyl-sn-glycerol 3-phosphate | cytosol | 2.7.1.107 | WP_003479843.1 or I6G60_RS05250 [WP_003455106.1] or HA1_RS11500 | -
DAGK180: diacylglycerol kinase (n-C18:0) | 1,2-Diacyl-sn-glycerol (dioctadecanoyl, n-C18:0) + ATP => ADP + H+ + 1,2-dioctadecanoyl-sn-glycerol 3-phosphate | cytosol | 2.7.1.107 | HA1_RS11500 or WP_003479843.1 or I6G60_RS05250 [WP_003455106.1] | -
DAGK181: diacylglycerol kinase (n-C18:1) | 1,2-Diacyl-sn-glycerol (dioctadec-11-enoyl, n-C18:1) + ATP => ADP + H+ + 1,2-dioctadec-11-enoyl-sn-glycerol 3-phosphate | cytosol | 2.7.1.107 | HA1_RS11500 or I6G60_RS05250 [WP_003455106.1] or WP_003479843.1 | -
EPCTX: Ethanolamine-Phosphate Cytidylyltransferase | (2-Aminoethyl)phosphonate + CTP + H+ => CMP-2-aminoethylphosphonate + Diphosphate | cytosol | 2.7.7.14 | HA1_RS12030 | -
GCPGPH: Glycerol 1,2-cyclic phosphate 2-glycerophosphohydrolase | Glycerol 1,2-cyclic phosphate + H2O <=> DL-Glyceryl 1-phosphate | cytosol | - | WP_003481905.1 | -
GPDDA1: Glycerophosphodiester Phosphodiesterase (Glycerophosphocholine) | sn-Glycero-3-phosphocholine + H2O => Choline + Glycerol 3-phosphate + H+ | cytosol | 3.1.4.2, 3.1.4.46 | (HA1_RS10795 or HA1_RS02070) or WP_003481905.1 | -
CHOLDH: Choline dehydrogenase (NADP) | Choline + NADP+ <=> betaine aldehyde + H+ + NADPH | cytosol | - | WP_003480148.1 or WP_003474541.1 or WP_003480631.1 or WP_003479878.1 or HA1_RS14405 or HA1_RS02205 | -
IAHDGK: anteisoheptadecanoyl-Diacylglycerol kinase | 1,2-Dianteisoheptadecanoyl-sn-glycerol + ATP => ADP + H+ + 1,2-dianteisoheptadecanoyl-sn-glycerol 3-phosphate (14-methyl-hexadecanoyl, anteiso-C17) | cytosol | 2.7.1.107 | I6G60_RS05250 [WP_003455106.1] or WP_003479843.1 or HA1_RS11500 | -
IAPDGK: anteisopentadecanoyl-Diacylglycerol kinase | 1,2-Dianteisopentadecanoyl-sn-glycerol + ATP => ADP + H+ + 1,2-dianteisopentadecanoyl-sn-glycerol 3-phosphate (12-methyl-tetradecanoyl, anteiso-C15) | cytosol | 2.7.1.107 | HA1_RS11500 or I6G60_RS05250 [WP_003455106.1] or WP_003479843.1 | -
IHDGK: isoheptadecanoyl-Diacylglycerol kinase | 1,2-Diisoheptadecanoyl-sn-glycerol + ATP => ADP + H+ + 1,2-diisoheptadecanoyl-sn-glycerol 3-phosphate (15-methyl-hexadecanoyl, iso-C17) | cytosol | 2.7.1.107 | I6G60_RS05250 [WP_003455106.1] or WP_003479843.1 or HA1_RS11500 | -
IHXDGK: isohexadecanoyl-Diacylglycerol kinase | 1,2-Diisohexadecanoyl-sn-glycerol + ATP => ADP + H+ + 1,2-diisohexadecanoyl-sn-glycerol 3-phosphate (14-methyl-pentadecanoyl, iso-C16) | cytosol | 2.7.1.107 | WP_003479843.1 or I6G60_RS05250 [WP_003455106.1] or HA1_RS11500 | -
IPDGK: isopentadecanoyl-Diacylglycerol kinase | 1,2-Diisopentadecanoyl-sn-glycerol + ATP => ADP + H+ + 1,2-diisopentadecanoyl-sn-glycerol 3-phosphate (13-methyl-tetradecanoyl, iso-C15) | cytosol | 2.7.1.107 | HA1_RS11500 or I6G60_RS05250 [WP_003455106.1] or WP_003479843.1 | -
ITDGK: isotetradecanoyl-Diacylglycerol kinase | 1,2-Diisotetradecanoyl-sn-glycerol + ATP => ADP + H+ + 1,2-diisotetradecanoyl-sn-glycerol 3-phosphate (12-methyl-tridecanoyl, iso-C14) | cytosol | 2.7.1.107 | HA1_RS11500 or WP_003479843.1 or I6G60_RS05250 [WP_003455106.1] | -
LPCHOL23AM: Lysolecithin 2,3-acylmutase | 2-Acyl-Sn-Glycero-3-Phosphocholine <=> lysophosphatidylcholine | cytosol | - | WP_003457908.1 or HA1_RS13360 | -
LPLIPAL1E120: Lysophospholipase L1 (2-acylglycerophosphoethanolamine, n-C12:0) | 1-Acyl-sn-glycero-3-phosphoethanolamine (n-C12:0) + H2O => laurate + sn-Glycero-3-phosphoethanolamine + H+ | cytosol | 3.1.1.5 | (WP_003480984.1 or HA1_RS11355) or HA1_RS05795 | -
GPDDA2: Glycerophosphodiester phosphodiesterase (Glycerophosphoethanolamine) | sn-Glycero-3-phosphoethanolamine + H2O => Ethanolamine + Glycerol 3-phosphate + H+ | cytosol | 3.1.4.46 | (HA1_RS02070 or HA1_RS10795) or WP_003481905.1 | -
LPLIPAL1E140: Lysophospholipase L1 (2-acylglycerophosphoethanolamine, n-C14:0) | 1-Acyl-sn-glycero-3-phosphoethanolamine (n-C14:0) + H2O => sn-Glycero-3-phosphoethanolamine + H+ + tetradecanoate (n-C14:0) | cytosol | 3.1.1.5 | (WP_003480984.1 or HA1_RS11355) or HA1_RS05795 | -
LPLIPAL1E141: Lysophospholipase L1 (2-acylglycerophosphoethanolamine, n-C14:1) | 1-Acyl-sn-glycero-3-phosphoethanolamine (n-C14:1) + H2O => sn-Glycero-3-phosphoethanolamine + H+ + tetradecenoate (n-C14:1) | cytosol | 3.1.1.5 | (WP_003480984.1 or HA1_RS11355) or HA1_RS05795 | -
LPLIPAL1E160: Lysophospholipase L1 (2-acylglycerophosphoethanolamine, n-C16:0) | 1-Acyl-sn-glycero-3-phosphoethanolamine (n-C16:0) + H2O => sn-Glycero-3-phosphoethanolamine + H+ + Hexadecanoate (n-C16:0) | cytosol | 3.1.1.5 | (WP_003480984.1 or HA1_RS11355) or HA1_RS05795 | -
LPLIPAL1E161: Lysophospholipase L1 (2-acylglycerophosphoethanolamine, n-C16:1) | 1-Acyl-sn-glycero-3-phosphoethanolamine (n-C16:1) + H2O => sn-Glycero-3-phosphoethanolamine + H+ + Hexadecenoate (n-C16:1) | cytosol | 3.1.1.5 | (WP_003480984.1 or HA1_RS11355) or HA1_RS05795 | -
LPLIPAL1E180: Lysophospholipase L1 (2-acylglycerophosphoethanolamine, n-C18:0) | 1-Acyl-sn-glycero-3-phosphoethanolamine (n-C18:0) + H2O => sn-Glycero-3-phosphoethanolamine + H+ + octadecanoate (n-C18:0) | cytosol | 3.1.1.5 | (WP_003480984.1 or HA1_RS11355) or HA1_RS05795 | -
LPLIPAL1E181: Lysophospholipase L1 (2-acylglycerophosphoethanolamine, n-C18:1) | 1-Acyl-sn-glycero-3-phosphoethanolamine (n-C18:1) + H2O => sn-Glycero-3-phosphoethanolamine + H+ + octadecenoate (n-C18:1) | cytosol | 3.1.1.5 | (HA1_RS11355 or WP_003480984.1) or HA1_RS05795 | -
LPLIPAL1G120: Lysophospholipase L1 (2-acylglycerophosphoglycerol, n-C12:0) | 1-Acyl-sn-glycero-3-phosphoglycerol (n-C12:0) + H2O => laurate + Glycerophosphoglycerol + H+ | cytosol | 3.1.1.5 | (WP_003480984.1 or HA1_RS11355) or HA1_RS05795 | -
GPDDA4: Glycerophosphodiester phosphodiesterase (Glycerophosphoglycerol) | Glycerophosphoglycerol + H2O => Glycerol 3-phosphate + Glycerol + H+ | cytosol | 3.1.4.46 | HA1_RS10795 or HA1_RS02070 | -
LPLIPAL1G140: Lysophospholipase L1 (2-acylglycerophosphoglycerol, n-C14:0) | 1-Acyl-sn-glycero-3-phosphoglycerol (n-C14:0) + H2O => Glycerophosphoglycerol + H+ + tetradecanoate (n-C14:0) | cytosol | 3.1.1.5 | (WP_003480984.1 or HA1_RS11355) or HA1_RS05795 | -
LPLIPAL1G141: Lysophospholipase L1 (2-acylglycerophosphoglycerol, n-C14:1) | 1-Acyl-sn-glycero-3-phosphoglycerol (n-C14:1) + H2O => Glycerophosphoglycerol + H+ + tetradecenoate (n-C14:1) | cytosol | 3.1.1.5 | (WP_003480984.1 or HA1_RS11355) or HA1_RS05795 | -
LPLIPAL1G160: Lysophospholipase L1 (2-acylglycerophosphoglycerol, n-C16:0) | 1-Acyl-sn-glycero-3-phosphoglycerol (n-C16:0) + H2O => Glycerophosphoglycerol + H+ + Hexadecanoate (n-C16:0) | cytosol | 3.1.1.5 | (WP_003480984.1 or HA1_RS11355) or HA1_RS05795 | -
LPLIPAL1G161: Lysophospholipase L1 (2-acylglycerophosphoglycerol, n-C16:1) | 1-Acyl-sn-glycero-3-phosphoglycerol (n-C16:1) + H2O => Glycerophosphoglycerol + H+ + Hexadecenoate (n-C16:1) | cytosol | 3.1.1.5 | (HA1_RS11355 or WP_003480984.1) or HA1_RS05795 | -
LPLIPAL1G180: Lysophospholipase L1 (2-acylglycerophosphoglycerol, n-C18:0) | 1-Acyl-sn-glycero-3-phosphoglycerol (n-C18:0) + H2O => Glycerophosphoglycerol + H+ + octadecanoate (n-C18:0) | cytosol | 3.1.1.5 | (HA1_RS11355 or WP_003480984.1) or HA1_RS05795 | -
LPLIPAL1G181: Lysophospholipase L1 (2-acylglycerophosphoglycerol, n-C18:1) | 1-Acyl-sn-glycero-3-phosphoglycerol (n-C18:1) + H2O => Glycerophosphoglycerol + H+ + octadecenoate (n-C18:1) | cytosol | 3.1.1.5 | (WP_003480984.1 or HA1_RS11355) or HA1_RS05795 | -
LPLIPAL2A120: Lysophospholipase L2 (2-acylglycerophosphotidate, n-C12:0) | 2-dodecanoyl-sn-glycerol 3-phosphate + H2O => laurate + Glycerol 3-phosphate + 2 H+ | cytosol | 3.1.1.5 | (HA1_RS11355 or WP_003480984.1) or HA1_RS05795 | -
LPLIPAL2A140: Lysophospholipase L2 (2-acylglycerophosphotidate, n-C14:0) | 2-tetradecanoyl-sn-glycerol 3-phosphate + H2O => Glycerol 3-phosphate + 2 H+ + tetradecanoate (n-C14:0) | cytosol | 3.1.1.5 | (HA1_RS11355 or WP_003480984.1) or HA1_RS05795 | -
LPLIPAL2A141: Lysophospholipase L2 (2-acylglycerophosphotidate, n-C14:1) | 2-tetradec-7-enoyl-sn-glycerol 3-phosphate + H2O => Glycerol 3-phosphate + 2 H+ + tetradecenoate (n-C14:1) | cytosol | 3.1.1.5 | (WP_003480984.1 or HA1_RS11355) or HA1_RS05795 | -
LPLIPAL2A160: Lysophospholipase L2 (2-acylglycerophosphotidate, n-C16:0) | 2-hexadecanoyl-sn-glycerol 3-phosphate + H2O => Glycerol 3-phosphate + 2 H+ + Hexadecanoate (n-C16:0) | cytosol | 3.1.1.5 | (WP_003480984.1 or HA1_RS11355) or HA1_RS05795 | -
LPLIPAL2A161: Lysophospholipase L2 (2-acylglycerophosphotidate, n-C16:1) | 2-hexadec-9-enoyl-sn-glycerol 3-phosphate + H2O => Glycerol 3-phosphate + 2 H+ + Hexadecenoate (n-C16:1) | cytosol | 3.1.1.5 | (WP_003480984.1 or HA1_RS11355) or HA1_RS05795 | -
LPLIPAL2A180: Lysophospholipase L2 (2-acylglycerophosphotidate, n-C18:0) | 2-octadecanoyl-sn-glycerol 3-phosphate + H2O => Glycerol 3-phosphate + 2 H+ + octadecanoate (n-C18:0) | cytosol | 3.1.1.5 | (WP_003480984.1 or HA1_RS11355) or HA1_RS05795 | -
LPLIPAL2A181: Lysophospholipase L2 (2-acylglycerophosphotidate, n-C18:1) | 2-octadec-11-enoyl-sn-glycerol 3-phosphate + H2O => Glycerol 3-phosphate + 2 H+ + octadecenoate (n-C18:1) | cytosol | 3.1.1.5 | (HA1_RS11355 or WP_003480984.1) or HA1_RS05795 | -
LPLIPAL2E120: Lysophospholipase L2 (2-acylglycerophosphoethanolamine, n-C12:0) | 2-Acyl-sn-glycero-3-phosphoethanolamine (n-C12:0) + H2O => laurate + sn-Glycero-3-phosphoethanolamine + H+ | cytosol | 3.1.1.5 | (HA1_RS11355 or WP_003480984.1) or HA1_RS05795 | -
LPLIPAL2E140: Lysophospholipase L2 (2-acylglycerophosphoethanolamine, n-C14:0) | 2-Acyl-sn-glycero-3-phosphoethanolamine (n-C14:0) + H2O => sn-Glycero-3-phosphoethanolamine + H+ + tetradecanoate (n-C14:0) | cytosol | 3.1.1.5 | (HA1_RS11355 or WP_003480984.1) or HA1_RS05795 | -
LPLIPAL2E141: Lysophospholipase L2 (2-acylglycerophosphoethanolamine, n-C14:1) | 2-Acyl-sn-glycero-3-phosphoethanolamine (n-C14:1) + H2O => sn-Glycero-3-phosphoethanolamine + H+ + tetradecenoate (n-C14:1) | cytosol | 3.1.1.5 | (HA1_RS11355 or WP_003480984.1) or HA1_RS05795 | -
LPLIPAL2E160: Lysophospholipase L2 (2-acylglycerophosphoethanolamine, n-C16:0) | 2-Acyl-sn-glycero-3-phosphoethanolamine (n-C16:0) + H2O => sn-Glycero-3-phosphoethanolamine + H+ + Hexadecanoate (n-C16:0) | cytosol | 3.1.1.5 | (WP_003480984.1 or HA1_RS11355) or HA1_RS05795 | -
LPLIPAL2E161: Lysophospholipase L2 (2-acylglycerophosphoethanolamine, n-C16:1) | 2-Acyl-sn-glycero-3-phosphoethanolamine (n-C16:1) + H2O => sn-Glycero-3-phosphoethanolamine + H+ + Hexadecenoate (n-C16:1) | cytosol | 3.1.1.5 | (HA1_RS11355 or WP_003480984.1) or HA1_RS05795 | -
LPLIPAL2E180: Lysophospholipase L2 (2-acylglycerophosphoethanolamine, n-C18:0) | 2-Acyl-sn-glycero-3-phosphoethanolamine (n-C18:0) + H2O => sn-Glycero-3-phosphoethanolamine + H+ + octadecanoate (n-C18:0) | cytosol | 3.1.1.5 | (WP_003480984.1 or HA1_RS11355) or HA1_RS05795 | -
LPLIPAL2E181: Lysophospholipase L2 (2-acylglycerophosphoethanolamine, n-C18:1) | 2-Acyl-sn-glycero-3-phosphoethanolamine (n-C18:1) + H2O => sn-Glycero-3-phosphoethanolamine + H+ + octadecenoate (n-C18:1) | cytosol | 3.1.1.5 | (HA1_RS11355 or WP_003480984.1) or HA1_RS05795 | -
LPLIPAL2G120: Lysophospholipase L2 (2-acylglycerophosphoglycerol, n-C12:0) | 2-Acyl-sn-glycero-3-phosphoglycerol (n-C12:0) + H2O => laurate + Glycerophosphoglycerol + H+ | cytosol | 3.1.1.5 | (WP_003480984.1 or HA1_RS11355) or HA1_RS05795 | -
LPLIPAL2G140: Lysophospholipase L2 (2-acylglycerophosphoglycerol, n-C14:0) | 2-Acyl-sn-glycero-3-phosphoglycerol (n-C14:0) + H2O => Glycerophosphoglycerol + H+ + tetradecanoate (n-C14:0) | cytosol | 3.1.1.5 | (WP_003480984.1 or HA1_RS11355) or HA1_RS05795 | -
LPLIPAL2G141: Lysophospholipase L2 (2-acylglycerophosphoglycerol, n-C14:1) | 2-Acyl-sn-glycero-3-phosphoglycerol (n-C14:1) + H2O => Glycerophosphoglycerol + H+ + tetradecenoate (n-C14:1) | cytosol | 3.1.1.5 | (HA1_RS11355 or WP_003480984.1) or HA1_RS05795 | -
LPLIPAL2G160: Lysophospholipase L2 (2-acylglycerophosphoglycerol, n-C16:0) | 2-Acyl-sn-glycero-3-phosphoglycerol (n-C16:0) + H2O => Glycerophosphoglycerol + H+ + Hexadecanoate (n-C16:0) | cytosol | 3.1.1.5 | (HA1_RS11355 or WP_003480984.1) or HA1_RS05795 | -
LPLIPAL2G161: Lysophospholipase L2 (2-acylglycerophosphoglycerol, n-C16:1) | 2-Acyl-sn-glycero-3-phosphoglycerol (n-C16:1) + H2O => Glycerophosphoglycerol + H+ + Hexadecenoate (n-C16:1) | cytosol | 3.1.1.5 | (WP_003480984.1 or HA1_RS11355) or HA1_RS05795 | -
LPLIPAL2G180: Lysophospholipase L2 (2-acylglycerophosphoglycerol, n-C18:0) | 2-Acyl-sn-glycero-3-phosphoglycerol (n-C18:0) + H2O => Glycerophosphoglycerol + H+ + octadecanoate (n-C18:0) | cytosol | 3.1.1.5 | (HA1_RS11355 or WP_003480984.1) or HA1_RS05795 | -
LPLIPAL2G181: Lysophospholipase L2 (2-acylglycerophosphoglycerol, n-C18:1) | 2-Acyl-sn-glycero-3-phosphoglycerol (n-C18:1) + H2O => Glycerophosphoglycerol + H+ + octadecenoate (n-C18:1) | cytosol | 3.1.1.5 | (WP_003480984.1 or HA1_RS11355) or HA1_RS05795 | -
MEAPCT: CTP:N-methylethanolamine-phosphate cytidylyltransferase | N-methylethanolaminium phosphate(1-) + CTP + H+ <=> CDP-N-methylethanolamine + Diphosphate | cytosol | - | ispD [WP_003459324.1] or HA1_RS13855 | -
PETHCT: Phosphoethanolamine Cytidyltransferase | CTP + O-phosphonatoethanaminium(1-) + H+ => CDP-ethanolamine(1-) + Diphosphate | cytosol | 2.7.7.14 | HA1_RS12030 | -
AGLPET: Alkyl Acylglycerol Phosphoethanolamine Transferase | 1-alkyl 2-acylglycerol + CDP-ethanolamine(1-) + H+ => 1-alkyl 2-acylglycerol 3-phosphoethanolamine + CMP + H2O | cytosol | - | mraY [WP_003458662.1] or HA1_RS10715 | -